One subsystem of iRno_heart (BonnieDougherty/Cardiotoxicity), a genome-scale metabolic model of an organism or community that the file does not name: 61 reactions and 99 genes.

1. RCR10954, EC 5.5.1.4
   glucose-6-phosphate -> 1D-myo-inositol-3-phosphate  (cytosol)
   Genes: 290651

2. RCR13785, EC 3.1.3.25
   1D-myo-inositol-3-phosphate + H2O -> inositol + Pi  (cytosol)
   Genes: 83523 or 312952 or 282636 or 100910881

3. RCR10123
   ATP + PI pool -> 1-phosphatidyl-1D-myo-inositol-4-phosphate + ADP  (nucleus)
   Genes: 114554 or 305419 or 64161 or 81747

4. RCR10224
   1-phosphatidyl-1D-myo-inositol-4-phosphate + ATP -> 1-phosphatidyl-1D-myo-inositol-3,4-bisphosphate + ADP  (nucleus)
   Genes: 116720 or 289021 or 361632

5. RCR10411
   1-phosphatidyl-1D-myo-inositol-3,4-bisphosphate + H2O -> 1-phosphatidyl-1D-myo-inositol-3-phosphate + Pi  (nucleus)
   Genes: 116699
   Evidence: PMID 12728269

6. RCR10412
   1-phosphatidyl-1D-myo-inositol-3-phosphate + H2O -> PI pool + Pi  (nucleus)
   Genes: 288762
   Evidence: PMID 12728269

7. RCR10416
   ATP + PI pool -> 1-phosphatidyl-1D-myo-inositol-3-phosphate + ADP  (nucleus)
   Genes: 65052

8. RCR13799
   ATP + PI pool -> 1-phosphatidyl-1D-myo-inositol-5-phosphate + ADP  (nucleus)
   Genes: 314641 or 309419 or 365865 or 687758

9. RCR14685
   1-phosphatidyl-1D-myo-inositol-5-phosphate + ATP -> ADP + phosphatidylinositol-4,5-bisphosphate  (nucleus)
   Genes: 116723 or 140607 or 89812

10. RCR14680
   ATP + phosphatidylinositol-4,5-bisphosphate -> ADP + phosphatidylinositol-3,4,5-trisphosphate  (nucleus)
   Genes: 170911 or 298947 or 366508 or 85243

11. RCR10409
   H2O + phosphatidylinositol-3,4,5-trisphosphate -> 1-phosphatidyl-1D-myo-inositol-3,4-bisphosphate + Pi  (nucleus)
   Genes: 54259 or 65038
   Evidence: PMID 12728269

12. RCR14681
   H2O + phosphatidylinositol-4,5-bisphosphate -> 1-phosphatidyl-1D-myo-inositol-4-phosphate + Pi  (nucleus)
   Genes: 114089 or 317576 or 362590 or 84018 or 85238
   Evidence: PMID 12728269

13. RCR14683
   1-phosphatidyl-1D-myo-inositol-4-phosphate + ATP -> ADP + phosphatidylinositol-4,5-bisphosphate  (nucleus)
   Genes: 309419 or 314641 or 365865

14. RCR14682, EC 3.1.4.11
   H2O + phosphatidylinositol-4,5-bisphosphate -> 1,2-diacylglycerol-LD-TAG pool + D-myo-inositol-1,4,5-trisphosphate  (nucleus)
   Genes: 114633 or 140693 or 24654 or 24655 or 25031 or 25738 or 287745 or 29322 or 29337 or 497197 or 85240

15. RCR14676, EC 2.7.1.151
   ATP + D-myo-inositol-1,4,5-trisphosphate -> 1D-myo-inositol-1,4,5,6-tetrakisphosphate + ADP  (nucleus)
   Genes: 171458

16. RCR13796, EC 2.7.1.151
   1D-myo-inositol-1,4,5,6-tetrakisphosphate + ATP -> 1D-myo-inositol-1,3,4,5,6-pentakisphosphate + ADP  (nucleus)
   Genes: 171458

17. RCR14677, EC 2.7.1.151
   ATP + D-myo-inositol-1,4,5-trisphosphate -> 1D-myo-inositol-1,3,4,5-tetrakisphosphate + ADP  (nucleus)
   Genes: 171458

18. RCR13793, EC 2.7.1.151
   1D-myo-inositol-1,3,4,5-tetrakisphosphate + ATP -> 1D-myo-inositol-1,3,4,5,6-pentakisphosphate + ADP  (nucleus)
   Genes: 171458

19. RCR10140, EC 2.7.1.68
   1-phosphatidyl-1D-myo-inositol-4-phosphate + ATP -> ADP + phosphatidylinositol-4,5-bisphosphate  (cytosol)
   Genes: 314641 or 309419 or 365865 or 687758

20. RCR10404, EC 2.7.1.153
   ATP + phosphatidylinositol-4,5-bisphosphate -> ADP + phosphatidylinositol-3,4,5-trisphosphate  (cytosol)
   Genes: 170911 or 298947 or 366508 or 85243

21. RCR10946, EC 3.1.3.-
   H2O + phosphatidylinositol-3,4,5-trisphosphate -> 1-phosphatidyl-1D-myo-inositol-3,4-bisphosphate + Pi  (cytosol)
   Genes: 311368 or 116482 or 297412 or 315422 or 296635 or 296571 or 296588 or 65038 or 619549 or 287368 or 290230 or 305935 or 312634 or 315326 or 317296 or 503446 or 301543 or 81536 or 291022 or 100360582 or 309855 or 306490 or 309008 or 310812 or 691922 or 360417 or 100911499
   Evidence: PMID 7556092, 10358929

22. RCR10408, EC 2.7.1.68
   1-phosphatidyl-1D-myo-inositol-3,4-bisphosphate + ATP -> ADP + phosphatidylinositol-3,4,5-trisphosphate  (cytosol)
   Genes: 314641 or 309419 or 365865 or 687758
   Evidence: PMID 9211928, 10231032, 11493657, 10358929

23. RCR10941, EC 3.1.3.66
   1-phosphatidyl-1D-myo-inositol-3,4-bisphosphate + H2O -> 1-phosphatidyl-1D-myo-inositol-3-phosphate + Pi  (cytosol)
   Genes: 116699 or 80849

24. RCR10936, EC 3.1.3.64
   1-phosphatidyl-1D-myo-inositol-3-phosphate + H2O -> PI pool + Pi  (cytosol)
   Genes: 288762 or 310155
   Evidence: PMID 7556092

25. RCR10935, EC 2.7.1.137
   ATP + PI pool -> 1-phosphatidyl-1D-myo-inositol-3-phosphate + ADP  (cytosol)
   Genes: 65052

26. RCR10937, EC 2.7.1.150
   1-phosphatidyl-1D-myo-inositol-3-phosphate + ATP -> 1-phosphatidyl-myo-inositol-3,5-bisphosphate + ADP  (cytosol)
   Genes: 316457
   Evidence: PMID 9211928, 10231032, 11493657, 10358929

27. RCR10938, EC 3.1.3.-
   1-phosphatidyl-myo-inositol-3,5-bisphosphate + H2O -> 1-phosphatidyl-1D-myo-inositol-3-phosphate + Pi  (cytosol)
   Genes: 311368 or 116482 or 297412 or 315422 or 296635 or 296571 or 296588 or 65038 or 619549 or 287368 or 290230 or 305935 or 312634 or 315326 or 317296 or 503446 or 301543 or 81536 or 291022 or 100360582 or 309855 or 306490 or 309008 or 310812 or 691922 or 360417 or 100911499

28. RCR10939, EC 2.7.1.67
   ATP + PI pool -> 1-phosphatidyl-1D-myo-inositol-4-phosphate + ADP  (cytosol)
   Genes: 114554 or 81747 or 305419 or 64161
   Evidence: PMID 7556092

29. RCR10222, EC 2.7.1.154
   1-phosphatidyl-1D-myo-inositol-4-phosphate + ATP -> 1-phosphatidyl-1D-myo-inositol-3,4-bisphosphate + ADP  (cytosol)
   Genes: 116720 or 289021 or 361632 or 497931

30. RCR10267, EC 3.1.4.11
   1-phosphatidyl-1D-myo-inositol-4-phosphate + H2O -> 1,2-diacylglycerol-LD-TAG pool + 1D-myo-inositol-1,4-bisphosphate  (cytosol)
   Genes: 25738 or 140693 or 24655 or 287745 or 24654 or 25031 or 29322 or 85240 or 29337 or 114633 or 497197

31. RCR13781, EC 3.1.3.57
   1D-myo-inositol-1,4-bisphosphate + H2O -> 1D-myo-inositol-4-phosphate + Pi  (cytosol)
   Genes: 316376

32. RCR13782, EC 3.1.3.25
   1D-myo-inositol-4-phosphate + H2O -> inositol + Pi  (cytosol)
   Genes: 83523 or 312952 or 282636 or 100910881

33. RCR13797
   1D-myo-inositol-1,4-bisphosphate + H2O -> inositol-1-phosphate + Pi  (cytosol)

34. RCR13780, EC 3.1.3.25
   H2O + inositol-1-phosphate -> inositol + Pi  (cytosol)
   Genes: 83523 or 312952 or 282636 or 100910881
   Evidence: PMID 1319157, 2829849, 2906139, 2999094

35. RCR10940, EC 3.1.3.-
   1-phosphatidyl-1D-myo-inositol-4-phosphate + H2O -> PI pool + Pi  (cytosol)
   Evidence: PMID 7556092, 2425833

36. RCR10955, EC 2.7.1.68
   ATP + PI pool -> 1-phosphatidyl-1D-myo-inositol-5-phosphate + ADP  (cytosol)
   Genes: 314641 or 309419 or 365865 or 687758
   Evidence: PMID 9211928, 10231032, 11493657, 10358929

37. RCR10141, EC 2.7.1.149
   1-phosphatidyl-1D-myo-inositol-5-phosphate + ATP -> ADP + phosphatidylinositol-4,5-bisphosphate  (cytosol)
   Genes: 140607 or 89812 or 116723
   Evidence: PMID 9356448, 7567999, 11756679, 9295334, 7556092

38. RCR10943, EC 3.1.3.36
   H2O + phosphatidylinositol-4,5-bisphosphate -> 1-phosphatidyl-1D-myo-inositol-4-phosphate + Pi  (cytosol)
   Genes: 84018 or 85238 or 317576 or 362590 or 114089
   Evidence: PMID 10764818, 12915445, 7721860, 7761412

39. RCR10944, EC 3.1.3.78
   H2O + phosphatidylinositol-4,5-bisphosphate -> 1-phosphatidyl-1D-myo-inositol-5-phosphate + Pi  (cytosol)
   Genes: 364298 or 362490
   Evidence: PMID 10358929

40. RCR10956, EC 3.1.3.67
   1-phosphatidyl-1D-myo-inositol-5-phosphate + H2O -> PI pool + Pi  (cytosol)
   Genes: 50557 or 364629
   Evidence: PMID 7556092, 9367831

41. RCR10958, EC 2.7.1.137
   1-phosphatidyl-1D-myo-inositol-5-phosphate + ATP -> 1-phosphatidyl-myo-inositol-3,5-bisphosphate + ADP  (cytosol)
   Genes: 65052
   Evidence: PMID 9211928, 9043658, 11493657, 10358929

42. RCR14684, EC 2.7.1.137
   1-phosphatidyl-1D-myo-inositol-5-phosphate + ATP -> ADP + phosphatidylinositol-3,5-bisphosphate  (cytosol)
   Genes: 65052

43. RCR14673, EC 3.1.3.-
   H2O + phosphatidylinositol-3,5-bisphosphate -> 1-phosphatidyl-1D-myo-inositol-5-phosphate + Pi  (cytosol)
   Evidence: PMID 7556092

44. RCR10947, EC 3.1.4.11
   H2O + phosphatidylinositol-4,5-bisphosphate -> 1,2-diacylglycerol-LD-TAG pool + D-myo-inositol-1,4,5-trisphosphate  (cytosol)
   Genes: 25738 or 140693 or 24655 or 287745 or 24654 or 25031 or 29322 or 85240 or 29337 or 114633 or 497197

45. RCR10948, EC 3.1.3.56
   D-myo-inositol-1,4,5-trisphosphate + H2O -> 1D-myo-inositol-1,4-bisphosphate + Pi  (cytosol)
   Genes: 171088 or 365382 or 287533
   Evidence: PMID 10593988, 10764818, 15261714, 2906139, 7721860, 8006039, 8013665, 8530088, 8769125, 9428629, 9824312

46. RCR10949, EC 2.7.1.127
   ATP + D-myo-inositol-1,4,5-trisphosphate -> 1D-myo-inositol-1,3,4,5-tetrakisphosphate + ADP  (cytosol)
   Genes: 308451 or 81677 or 54260

47. RCR10950, EC 3.1.3.62
   1D-myo-inositol-1,3,4,5-tetrakisphosphate + H2O -> D-myo-inositol-1,4,5-trisphosphate + Pi  (cytosol)
   Genes: 29688 or 499084

48. RCR13786, EC 2.7.1.151
   ATP + D-myo-inositol-1,4,5-trisphosphate -> 1D-myo-inositol-1,4,5,6-tetrakisphosphate + ADP  (cytosol)
   Genes: 171458

49. RCR13787, EC 2.7.1.151
   1D-myo-inositol-1,4,5,6-tetrakisphosphate + ATP -> 1D-myo-inositol-1,3,4,5,6-pentakisphosphate + ADP  (cytosol)
   Genes: 171458

50. RCR13789, EC 2.7.1.158
   1D-myo-inositol-1,3,4,5,6-pentakisphosphate + ATP -> ADP + myo-inositol-hexakisphosphate  (cytosol)
   Genes: 306808

51. RCR13791, EC 2.7.4.21
   ATP + myo-inositol-hexakisphosphate -> 5-pp-inspP5 + ADP  (cytosol)
   Genes: 50560 or 59268 or 311355 or 688862 or 501194

52. RCR10959, EC 2.7.4.24
   5-pp-inspP5 + ATP -> 1D-myo-inositol-bisdiphosphate-tetrakisphosphate + ADP  (cytosol)
   Genes: 311355 or 501194

53. RCR10961, EC 2.7.4.21
   1D-myo-inositol-bisdiphosphate-tetrakisphosphate + 2 H2O -> 1D-myo-inositol-1,3,4,5,6-pentakisphosphate + Pi + PPi  (cytosol)
   Genes: 50560 or 59268 or 311355 or 688862 or 501194

54. RCR90028
   1D-myo-inositol-1,3,4,5,6-pentakisphosphate + H2O -> 1D-myo-inositol-1,4,5,6-tetrakisphosphate + Pi  (cytosol)
   Genes: 171458

55. RCR90029
   1D-myo-inositol-1,4,5,6-tetrakisphosphate + H2O -> D-myo-inositol-1,4,5-trisphosphate + Pi  (cytosol)

56. RCR13792, EC 3.6.1.52
   5-pp-inspP5 + H2O -> myo-inositol-hexakisphosphate + Pi  (cytosol)
   Genes: 294292 or 94267 or 680248 or 367747

57. RCR10951, EC 3.1.3.56, 3.1.3.86
   1D-myo-inositol-1,3,4,5-tetrakisphosphate + H2O -> 1D-myo-inositol-1,3,4-trisphosphate + Pi  (cytosol)
   Genes: 171088 or 54259 or 365382 or 287533
   Evidence: PMID 10593988, 10764818, 15261714, 2906139, 7721860, 8006039, 8013665, 8530088, 8769125, 9428629, 9824312

58. RCR10405, EC 2.7.1.159
   1D-myo-inositol-1,3,4-trisphosphate + ATP -> 1D-myo-inositol-1,3,4,5-tetrakisphosphate + ADP  (cytosol)
   Genes: 500709

59. RCR10952, EC 2.7.1.159
   1D-myo-inositol-1,3,4-trisphosphate + ATP -> 1D-myo-inositol-1,3,4,6-tetrakisphosphate + ADP  (cytosol)
   Genes: 500709

60. RCR10953, EC 2.7.1.140
   1D-myo-inositol-1,3,4,6-tetrakisphosphate + ATP -> 1D-myo-inositol-1,3,4,5,6-pentakisphosphate + ADP  (cytosol)
   Genes: 171458

61. RCR90030
   H2O + phosphatidylinositol-4,5-bisphosphate -> 1D-myo-inositol-4-phosphate + Pi  (cytosol)

Genes: 114554, 305419, 64161, 81747, 314641, 309419, 365865, 687758, 140607, 89812, 116723, 116720, 289021, 361632, 497931, 25738, 140693, 24655, 287745, 24654, 25031, 29322, 85240, 29337, 114633, 497197, 170911, 298947, 366508, 85243, 500709, 54259, 65038, 116699, 288762, 65052, 310155, 316457, 311368, 116482, 297412, 315422, 296635, 296571, 296588, 619549, 287368, 290230, 305935, 312634, 315326, 317296, 503446, 301543, 81536, 291022, 100360582, 309855, 306490, 309008, 310812, 691922, 360417, 100911499, 80849, 84018, 85238, 317576, 362590, 114089, 364298, 362490, 171088, 365382, 287533, 308451, 81677, 54260, 29688, 499084, 171458, 290651, 50557, 364629, 311355, 501194, 50560, 59268, 688862, 83523, 312952, 282636, 100910881, 316376, 306808, 294292, 94267, 680248, 367747

Subsystem: Inositol phosphate metabolism